Purine catabolism in Bacillus cereus MC118
Subsystem of AGORA2 Bacillus cereus MC118, a genome-scale metabolic model of Bacillus cereus MC118, version 2.01. It holds 19 reactions and 33 genes.

1. 5aizc decarboxylase, EC 4.1.1.21
   5-amino-1-(5-phospho-D-ribosyl)imidazole-4-carboxylate + proton → 5-amino-1-(5-phospho-D-ribosyl)imidazole + Carbon dioxide  (cytosol)
   Genes: (II1_RS20110 and II1_RS20105) or II1_RS20110 or II1_RS20105
   MetaNetX MNXR81638

2. 5-Hydroxyisourate amidohydrolase
   5-Hydroxyisourate + Water ⇌ 5-Hydroxy-2-oxo-4-ureido-2,5-dihydro-1H-imidazole-5-carboxylate + proton  (cytosol)
   Genes: II1_RS08780 or WP_002160066.1 or WP_002160710.1

3. R06605 (unclear reaction, KEGG)
   5-Hydroxy-2-oxo-4-ureido-2,5-dihydro-1H-imidazole-5-carboxylate + proton → (R)-Allantoin + Carbon dioxide  (cytosol)
   MetaNetX MNXR74782

4. adenosine hydrolase, EC 3.2.2.8
   Adenosine + Water → Adenine + D-ribose  (cytosol)
   Genes: WP_016100549.1 or II1_RS21945 or II1_RS27255 or II1_RS13065 or II1_RS01480
   MetaNetX MNXR68287

5. Purine-Nucleoside Phosphorylase (Deoxyadenosine), EC 2.4.2.1
   2-deoxyadenosine + hydrogenphosphate ⇌ 2-Deoxy-D-ribose 1-phosphate + Adenine  (cytosol)
   Genes: (II1_RS12320 or II1_RS16690 or II1_RS16325) or (WP_002158622.1 or WP_001078443.1)
   Rhea 27745; KEGG R02557; MetaNetX MNXR103344

6. Purine-Nucleoside Phosphorylase (Deoxyguanosine), EC 2.4.2.1, 2.4.2.4
   Deoxyguanosine + hydrogenphosphate ⇌ 2-Deoxy-D-ribose 1-phosphate + Guanine  (cytosol)
   Genes: (II1_RS16325 or II1_RS12320 or II1_RS16690) or (WP_001078443.1 or WP_002158622.1)
   Rhea 27741; KEGG R01969; MetaNetX MNXR103346

7. Purine-Nucleoside Phosphorylase (Deoxyinosine), EC 2.4.2.1, 2.4.2.4
   Deoxyinosine + hydrogenphosphate ⇌ 2-Deoxy-D-ribose 1-phosphate + Hypoxanthine  (cytosol)
   Genes: (II1_RS16325 or II1_RS12320 or II1_RS16690) or (WP_001078443.1 or WP_002158622.1)
   Rhea 27753; KEGG R02748; MetaNetX MNXR103348

8. Purine-Nucleoside Phosphorylase (Inosine), EC 2.4.2.1, 2.4.2.15
   Inosine + hydrogenphosphate ⇌ Hypoxanthine + alpha-D-Ribose 1-phosphate  (cytosol)
   Genes: (II1_RS12320 or II1_RS16690 or II1_RS16325) or (WP_001078443.1 or WP_002158622.1) or WP_002112024.1
   Rhea 27649; KEGG R01863; MetaNetX MNXR103347

9. Purine nucleoside:orthophosphate ribosyltransferase
   Nebularine + hydrogenphosphate ⇌ Purine + alpha-D-Ribose 1-phosphate  (cytosol)
   Genes: WP_001078443.1 or WP_002158622.1

10. Purine-Nucleoside Phosphorylase (Guanosine), EC 2.4.2.1, 2.4.2.15
   Guanosine + hydrogenphosphate ⇌ Guanine + alpha-D-Ribose 1-phosphate  (cytosol)
   Genes: (II1_RS16325 or II1_RS16690 or II1_RS12320) or (WP_001078443.1 or WP_002158622.1) or WP_002112024.1
   Rhea 13236; KEGG R02147; MetaNetX MNXR103345

11. Urate-3-ribonucleoside:orthophosphate D-ribosyltransferase
   hydrogenphosphate + Urate-3-ribonucleoside ⇌ alpha-D-Ribose 1-phosphate + Urate  (cytosol)
   Genes: II1_RS09395 or II1_RS16695 or WP_002158325.1 or WP_002160604.1

12. Allantoate amidinohydrolase, EC 3.5.3.4
   allantoate + Water ⇌ (-)-Ureidoglycolate + Urea  (cytosol)
   Genes: WP_002160893.1
   MetaNetX MNXR665

13. Ureidoglycine aminohydrolase, EC 3.5.3.26
   Water + Ureidoglycine ⇌ Ammonium + (-)-Ureidoglycolate  (cytosol)
   Genes: WP_002160988.1 or II1_RS26840 or WP_002161781.1
   MetaNetX MNXR84385

14. 5-Nucleotidase (IMP), EC 3.1.3.5, 3.1.3.99
   Water + IMP → Inosine + hydrogenphosphate  (cytosol)
   Genes: II1_RS16620
   Rhea 27721; KEGG R01126; MetaNetX MNXR102030

15. RE3352C
   5-Hydroxyisourate + Water ⇌ Allantoin + Carbon dioxide  (cytosol)
   MetaNetX MNXR93881

16. 5-Ureido-4-imidazole carboxylate hydrolase
   5-Ureido-4-imidazole carboxylate + Water + 2 proton ⇌ 4-Amino-5-imidazolecarboxylic acid + Carbon dioxide + Ammonium  (cytosol)
   Genes: WP_002161781.1 or II1_RS26840 or WP_002160988.1

17. xanthine phosphoribosyltransferase, EC 2.4.2.22, 2.4.2.8
   5-Phospho-alpha-D-ribose 1-diphosphate + Xanthine → Diphosphate + Xanthosine 5-phosphate  (cytosol)
   Genes: (II1_RS11115 or II1_RS15575) or (WP_002158546.1 or II1_RS02075)
   KEGG R02142; MetaNetX MNXR105243

18. Xanthine:NAD+ Oxidoreductase, EC 1.17.1.4
   Water + Nicotinamide adenine dinucleotide + Xanthine → proton + Nicotinamide adenine dinucleotide - reduced + Urate  (cytosol)
   Genes: II1_RS03035 and II1_RS03030 and II1_RS03025
   MetaNetX MNXR5348

19. Xanthine:Oxygen Oxidoreductase, EC 1.17.3.2
   Water + O2 + Xanthine → Hydrogen peroxide + Urate  (cytosol)
   Genes: WP_002160930.1
   MetaNetX MNXR5352

Genes: II1_RS20110, II1_RS20105, II1_RS08780, WP_002160066.1, WP_002160710.1, WP_016100549.1, II1_RS21945, II1_RS27255, II1_RS13065, II1_RS01480, WP_002160893.1, II1_RS16620, WP_001078443.1, WP_002158622.1, II1_RS12320, II1_RS16690, II1_RS16325, WP_002112024.1, WP_002161781.1, II1_RS26840, WP_002160988.1, II1_RS09395, II1_RS16695, WP_002158325.1, WP_002160604.1, II1_RS11115, II1_RS15575, WP_002158546.1, II1_RS02075, II1_RS03035, II1_RS03030, II1_RS03025, WP_002160930.1